Nucleotide metabolism - Rosistilla ulvae
KEGG pathway ruv01232
Organism: Rosistilla ulvae (Prokaryotes > Bacteria > Planctomycetota > Rosistilla)
The steps and any description are KEGG's general ones. This genome's genes are matched to them by orthology.
Class: Pathway map

Guanine ribonucleotide biosynthesis, IMP => GDP,GTP (module M00050, complete in this genome):
(1) IMP => Xanthosine 5'-phosphate. IMP + NAD+ + H2O <=> Xanthosine 5'-phosphate + NADH + H+ (R01130, EC 1.1.1.205). Catalysed by IMP dehydrogenase: guaB (EC9_37310).
(2) Xanthosine 5'-phosphate => GMP. ATP + Xanthosine 5'-phosphate + Ammonia <=> AMP + Diphosphate + GMP (R01230, EC 6.3.5.2). Catalysed by GMP synthase (glutamine-hydrolysing): guaA (EC9_30230). Alternatively: ATP + Xanthosine 5'-phosphate + L-Glutamine + H2O <=> AMP + Diphosphate + GMP + L-Glutamate (R01231, EC 6.3.5.2). Catalysed by GMP synthase (glutamine-hydrolysing): guaA.
(3) GMP <=> GDP. ATP + GMP <=> ADP + GDP (R00332, EC 2.7.4.8). Catalysed by guanylate kinase: gmk (EC9_23690).
(4) GDP <=> GTP. ATP + GDP <=> ADP + GTP (R00330, EC 2.7.4.6). Catalysed by nucleoside-diphosphate kinase: ndk (EC9_24700).

Pyrimidine ribonucleotide biosynthesis, UMP => UDP/UTP,CDP/CTP (module M00052, complete in this genome):
(1) UMP <=> UDP. ATP + UMP <=> ADP + UDP (R00158, EC 2.7.4.22). Catalysed by uridylate kinase: pyrH (EC9_43580).
(2) UDP <=> UTP. ATP + UDP <=> ADP + UTP (R00156, EC 2.7.4.6). Catalysed by nucleoside-diphosphate kinase: ndk.
(3) UTP => CTP. ATP + UTP + Ammonia <=> ADP + Orthophosphate + CTP (R00571, EC 6.3.4.2). Catalysed by CTP synthase: pyrG (EC9_09540). Alternatively: ATP + UTP + L-Glutamine + H2O <=> ADP + Orthophosphate + CTP + L-Glutamate (R00573, EC 6.3.4.2). Catalysed by CTP synthase: pyrG.
(4) CTP <=> CDP. ATP + CDP <=> ADP + CTP (R00570, EC 2.7.4.6). Catalysed by nucleoside-diphosphate kinase: ndk.

Adenine ribonucleotide biosynthesis, IMP => ADP,ATP (module M00049, complete in this genome):
(1) IMP => N6-(1,2-Dicarboxyethyl)-AMP. GTP + IMP + L-Aspartate <=> GDP + Orthophosphate + N6-(1,2-Dicarboxyethyl)-AMP (R01135, EC 6.3.4.4). Catalysed by adenylosuccinate synthase: purA (EC9_41460).
(2) N6-(1,2-Dicarboxyethyl)-AMP => AMP. N6-(1,2-Dicarboxyethyl)-AMP <=> Fumarate + AMP (R01083, EC 4.3.2.2). Catalysed by adenylosuccinate lyase: purB (EC9_23380).
(3) AMP <=> ADP. ATP + AMP <=> 2 ADP (R00127, EC 2.7.4.3). Catalysed by adenylate kinase: adk_1 (EC9_16510), adk_2 (EC9_48000).
(4) ADP <=> ATP. ATP + NDP <=> ADP + Nucleoside triphosphate (R00331, EC 2.7.4.6). Catalysed by nucleoside-diphosphate kinase: ndk.

Deoxyribonucleotide biosynthesis, ADP/GDP/CDP/UDP => dATP/dGTP/dCTP/dUTP (module M00053, partly present):
(1) ADP => dADP. dADP + Thioredoxin disulfide + H2O <=> Thioredoxin + ADP (R02017, EC 1.17.4.1). Catalysed by ribonucleoside-diphosphate reductase alpha chain: nrdJ (EC9_44750).
(2) dADP <=> dATP. ATP + dADP <=> ADP + dATP (R01137, EC 2.7.4.6). Catalysed by nucleoside-diphosphate kinase: ndk.
(3) New starting compound: GDP => dGDP. dGDP + Thioredoxin disulfide + H2O <=> GDP + Thioredoxin (R02019, EC 1.17.4.1). Catalysed by ribonucleoside-diphosphate reductase alpha chain: nrdJ.
(4) dGDP <=> dGTP. ATP + dGDP <=> ADP + dGTP (R01857, EC 2.7.4.6). Catalysed by nucleoside-diphosphate kinase: ndk.
(5) New starting compound: CDP => dCDP. dCDP + Thioredoxin disulfide + H2O <=> Thioredoxin + CDP (R02024, EC 1.17.4.1). Catalysed by ribonucleoside-diphosphate reductase alpha chain: nrdJ.
(6) dCDP <=> dCTP. ATP + dCDP <=> ADP + dCTP (R02326, EC 2.7.4.6). Catalysed by nucleoside-diphosphate kinase: ndk.
(7) New starting compound: UDP <=> dUDP. dUDP + Thioredoxin disulfide + H2O <=> Thioredoxin + UDP (R02018, EC 1.17.4.1). Catalysed by ribonucleoside-diphosphate reductase alpha chain: nrdJ.
(8) dUDP <=> dUTP. ATP + dUDP <=> ADP + dUTP (R02331, EC 2.7.4.6). Catalysed by nucleoside-diphosphate kinase: ndk.

Pyrimidine deoxyribonucleotide biosynthesis, UDP => dTTP (module M00938, partly present):
(1) UDP <=> dUDP. Reaction R02018 (nrdJ), as in step 7 of module M00053.
(2) dUDP <=> dUTP. Reaction R02331 (ndk), as in step 8 of module M00053.
(3) dUTP => dUMP. Reaction R02100. No gene is listed for this step.
(4) dUMP => dTMP. dUMP + 5,10-Methylenetetrahydrofolate <=> Dihydrofolate + dTMP (R02101, EC 2.1.1.45). Catalysed by thymidylate synthase: thyA (EC9_17690).
(5) dTMP => dTDP. ATP + dTMP <=> ADP + dTDP (R02094, EC 2.7.4.9). Catalysed by dTMP kinase: tmk_1 (EC9_18320).
(6) dTDP <=> dTTP. ATP + dTDP <=> ADP + dTTP (R02093, EC 2.7.4.6). Catalysed by nucleoside-diphosphate kinase: ndk.

Guanine ribonucleotide degradation, GMP => Urate (module M00959, partly present):
(1) GMP => Guanosine. GMP + H2O <=> Guanosine + Orthophosphate (R01227, EC 3.1.3.5). Catalysed by 5'-nucleotidase: nagD (EC9_11610); 5'/3'-nucleotidase: surE_1 (EC9_13240), surE_2 (EC9_46670).
(2) Guanosine <=> Guanine. Guanosine + Orthophosphate <=> Guanine + alpha-D-Ribose 1-phosphate (R02147, EC 2.4.2.1). Catalysed by purine-nucleoside phosphorylase: punA_1 (EC9_10080), punA_2 (EC9_10090); purine/pyrimidine-nucleoside phosphorylase: EC9_44690.
(3) Guanine => Xanthine. Reaction R01676. No gene is listed for this step.
(4) Xanthine => Urate. Reaction R02103 or R02107. No gene is listed for this step.

Further reactions:
  IMP => Inosine. IMP + H2O <=> Inosine + Orthophosphate (R01126, EC 3.1.3.5). Catalysed by 5'-nucleotidase: nagD; 5'/3'-nucleotidase: surE_1, surE_2.
  AMP => Adenosine. AMP + H2O <=> Adenosine + Orthophosphate (R00183, EC 3.1.3.5). Catalysed by 5'-nucleotidase: nagD; 5'/3'-nucleotidase: surE_1, surE_2.
  Inosine <=> Hypoxanthine. Inosine + Orthophosphate <=> Hypoxanthine + alpha-D-Ribose 1-phosphate (R01863, EC 2.4.2.1). Catalysed by purine-nucleoside phosphorylase: punA_1, punA_2; purine/pyrimidine-nucleoside phosphorylase: EC9_44690.
  AMP => Adenine. AMP + H2O <=> Adenine + D-Ribose 5-phosphate (R00182, EC 3.2.2.4). Catalysed by AMP nucleosidase: amn (EC9_17100).
  Adenine <=> AMP. AMP + Diphosphate <=> Adenine + 5-Phospho-alpha-D-ribose 1-diphosphate (R00190, EC 2.4.2.7). Catalysed by adenine phosphoribosyltransferase: apt (EC9_13370).
  Hypoxanthine => IMP. IMP + Diphosphate <=> Hypoxanthine + 5-Phospho-alpha-D-ribose 1-diphosphate (R01132, EC 2.4.2.8). Catalysed by hypoxanthine phosphoribosyltransferase: hpt (EC9_20810).
  dGTP => Deoxyguanosine. dGTP + H2O <=> Deoxyguanosine + Triphosphate (R01856, EC 3.1.5.1). Catalysed by dGTPase: dgt (EC9_35990).
  dGMP => Deoxyguanosine. dGMP + H2O <=> Deoxyguanosine + Orthophosphate (R01968, EC 3.1.3.5). Catalysed by 5'-nucleotidase: nagD; 5'/3'-nucleotidase: surE_1, surE_2.
  Deoxyguanosine <=> Guanine. Deoxyguanosine + Orthophosphate <=> Guanine + 2-Deoxy-D-ribose 1-phosphate (R01969, EC 2.4.2.1). Catalysed by purine-nucleoside phosphorylase: punA_1, punA_2.
  Guanine => GMP. GMP + Diphosphate <=> Guanine + 5-Phospho-alpha-D-ribose 1-diphosphate (R01229, EC 2.4.2.8). Catalysed by hypoxanthine phosphoribosyltransferase: hpt.
  dGMP <=> dGDP. ATP + dGMP <=> ADP + dGDP (R02090, EC 2.7.4.8). Catalysed by guanylate kinase: gmk.
  Uracil => UMP. UMP + Diphosphate <=> Uracil + 5-Phospho-alpha-D-ribose 1-diphosphate (R00966, EC 2.4.2.9). Catalysed by uracil phosphoribosyltransferase: upp (EC9_22220).
  UMP => Uridine. UMP + H2O <=> Uridine + Orthophosphate (R00963, EC 3.1.3.5). Catalysed by 5'-nucleotidase: nagD; 5'/3'-nucleotidase: surE_1, surE_2.
  Uridine <=> Uracil. Uridine + Orthophosphate <=> Uracil + alpha-D-Ribose 1-phosphate (R01876, EC 2.4.2.2). Catalysed by purine/pyrimidine-nucleoside phosphorylase: EC9_44690.
  CMP => Cytidine. CMP + H2O <=> Cytidine + Orthophosphate (R00511, EC 3.1.3.5). Catalysed by 5'-nucleotidase: nagD; 5'/3'-nucleotidase: surE_1, surE_2.
  CMP <=> CDP. ATP + CMP <=> ADP + CDP (R00512, EC 2.7.4.25). Catalysed by CMP/dCMP kinase: cmk (EC9_15360).
  Cytidine => Uridine. Cytidine + H2O <=> Uridine + Ammonia (R01878, EC 3.5.4.5). Catalysed by cytidine deaminase: cdd (EC9_16700).
  Cytidine <=> Cytosine. Cytidine + Orthophosphate <=> Cytosine + alpha-D-Ribose 1-phosphate (R02296, EC 2.4.2.2). Catalysed by purine/pyrimidine-nucleoside phosphorylase: EC9_44690.
  dUMP => dUDP. ATP + dUMP <=> ADP + dUDP (R02098, EC 2.7.4.9). Catalysed by dTMP kinase: tmk_1.
  dUMP => Deoxyuridine. dUMP + H2O <=> Deoxyuridine + Orthophosphate (R02102, EC 3.1.3.5). Catalysed by 5'-nucleotidase: nagD; 5'/3'-nucleotidase: surE_1, surE_2.
  Deoxyuridine => dUMP. ATP + Deoxyuridine <=> ADP + dUMP (R02099, EC 2.7.1.21). Catalysed by thymidine kinase: tdk (EC9_50650).
  dCMP => Deoxycytidine. dCMP + H2O <=> Deoxycytidine + Orthophosphate (R01664, EC 3.1.3.5). Catalysed by 5'-nucleotidase: nagD; 5'/3'-nucleotidase: surE_1, surE_2.
  dCMP <=> dCDP. ATP + dCMP <=> ADP + dCDP (R01665, EC 2.7.4.25). Catalysed by CMP/dCMP kinase: cmk.
  Deoxycytidine => Deoxyuridine. Deoxycytidine + H2O <=> Deoxyuridine + Ammonia (R02485, EC 3.5.4.5). Catalysed by cytidine deaminase: cdd.
  dCTP => dUTP. dCTP + H2O <=> dUTP + Ammonia (R02325, EC 3.5.4.13). Catalysed by dCTP deaminase: dcd (EC9_06530).
  dTMP => Thymidine. dTMP + H2O <=> Thymidine + Orthophosphate (R01569, EC 3.1.3.5). Catalysed by 5'-nucleotidase: nagD; 5'/3'-nucleotidase: surE_1, surE_2.
  Thymidine => dTMP. ATP + Thymidine <=> ADP + dTMP (R01567, EC 2.7.1.21). Catalysed by thymidine kinase: tdk.
  Thymidine <=> Thymine. Thymidine + Orthophosphate <=> Thymine + 2-Deoxy-D-ribose 1-phosphate (R01570, EC 2.4.2.2, 2.4.2.4). Catalysed by thymidine phosphorylase: pdp (EC9_16710); purine/pyrimidine-nucleoside phosphorylase: EC9_44690.
  dTTP => dTMP. dTTP + H2O <=> dTMP + Diphosphate (R11323, EC 3.6.1.-). Catalysed by nucleoside triphosphate pyrophosphatase: yhdE (EC9_33530).
  Adenosine <=> Adenine. Adenosine + Orthophosphate <=> Adenine + alpha-D-Ribose 1-phosphate (R01561, EC 2.4.2.1). Catalysed by purine-nucleoside phosphorylase: punA_1, punA_2; purine/pyrimidine-nucleoside phosphorylase: EC9_44690.
  Xanthine => Xanthosine 5'-phosphate. Xanthosine 5'-phosphate + Diphosphate <=> Xanthine + 5-Phospho-alpha-D-ribose 1-diphosphate (R02142, EC 2.4.2.8). Catalysed by hypoxanthine phosphoribosyltransferase: hpt.
  Xanthosine 5'-phosphate => Xanthosine. Xanthosine 5'-phosphate + H2O <=> Xanthosine + Orthophosphate (R02719, EC 3.1.3.5). Catalysed by 5'-nucleotidase: nagD; 5'/3'-nucleotidase: surE_1, surE_2.
  Xanthosine <=> Xanthine. Xanthosine + Orthophosphate <=> Xanthine + alpha-D-Ribose 1-phosphate (R02297, EC 2.4.2.1). Catalysed by purine-nucleoside phosphorylase: punA_1, punA_2; purine/pyrimidine-nucleoside phosphorylase: EC9_44690.
  UTP => UMP. UTP + H2O <=> UMP + Diphosphate (R00662, EC 3.6.1.-). Catalysed by nucleoside triphosphate pyrophosphatase: yhdE.
  CTP => CMP. CTP + H2O <=> CMP + Diphosphate (R00515, EC 3.6.1.-). Catalysed by nucleoside triphosphate pyrophosphatase: yhdE.
  XTP => Xanthosine 5'-phosphate. XTP + H2O <=> Xanthosine 5'-phosphate + Diphosphate (R02720, EC 3.6.1.66). Catalysed by XTP/dITP diphosphohydrolase: EC9_34800.
  dIDP <=> dITP. ATP + dIDP <=> ADP + dITP (R03530, EC 2.7.4.6). Catalysed by nucleoside-diphosphate kinase: ndk.
  dITP => 2'-Deoxyinosine 5'-phosphate. dITP + H2O <=> 2'-Deoxyinosine 5'-phosphate + Diphosphate (R03531, EC 3.6.1.66). Catalysed by XTP/dITP diphosphohydrolase: EC9_34800.
  2'-Deoxyinosine 5'-phosphate => Deoxyinosine. 2'-Deoxyinosine 5'-phosphate + H2O <=> Deoxyinosine + Orthophosphate (R12958, EC 3.1.3.5). Catalysed by 5'-nucleotidase: nagD; 5'/3'-nucleotidase: surE_1, surE_2.
  Deoxyinosine <=> Hypoxanthine. Deoxyinosine + Orthophosphate <=> Hypoxanthine + 2-Deoxy-D-ribose 1-phosphate (R02748, EC 2.4.2.1). Catalysed by purine-nucleoside phosphorylase: punA_1, punA_2.
  IDP <=> ITP. ATP + IDP <=> ADP + ITP (R00722, EC 2.7.4.6). Catalysed by nucleoside-diphosphate kinase: ndk.
  dAMP <=> dADP. ATP + dAMP <=> ADP + dADP (R01547, EC 2.7.4.3). Catalysed by adenylate kinase: adk_1, adk_2.
  dAMP => Deoxyadenosine. dAMP + H2O <=> Deoxyadenosine + Orthophosphate (R02088, EC 3.1.3.5). Catalysed by 5'-nucleotidase: nagD; 5'/3'-nucleotidase: surE_1, surE_2.
  Deoxyadenosine <=> Adenine. Deoxyadenosine + Orthophosphate <=> Adenine + 2-Deoxy-D-ribose 1-phosphate (R02557, EC 2.4.2.1). Catalysed by purine-nucleoside phosphorylase: punA_1, punA_2.

Modules complete in this genome:
  Adenine ribonucleotide biosynthesis, IMP => ADP,ATP (M00049)
  Guanine ribonucleotide biosynthesis, IMP => GDP,GTP (M00050)
  Pyrimidine ribonucleotide biosynthesis, UMP => UDP/UTP,CDP/CTP (M00052)
